Membrane Lipid Metabolism in an organism or community that the file does not name
Subsystem of SRR9205939.asm1 (Gibbons-Lab/2021_microbiome_course_data), a genome-scale metabolic model of an organism or community that the file does not name. It holds 38 reactions and 13 genes.
The model file names no subsystems; reactions are grouped by the subsystem or pathway that their identifiers have in BiGG, VMH, KEGG or MetaCyc, so a group may be only a fragment of its pathway.

1. Acyl-CoA dehydrogenase (hexanoyl-CoA) (ACOAD2f), EC 1.3.99.3
   FAD + Hexanoyl-CoA (n-C6:0CoA) <=> FADH2 + Trans-Hex-2-enoyl-CoA  (cytosol)
   Genes: k141_98_55

2. 3-hydroxyacyl-CoA dehydratase (3-hydroxyhexanoyl-CoA) (ECOAH2), EC 4.2.1.17, 4.2.1.74
   (S)-3-Hydroxyhexanoyl-CoA <=> H2O + Trans-Hex-2-enoyl-CoA  (cytosol)
   Genes: k141_62_9

3. Acyl-CoA dehydrogenase (octanoyl-CoA) (ACOAD3f), EC 1.3.3.6, 1.3.8.7, 1.3.8.8, 1.3.99.-, 1.3.99.3
   FAD + Octanoyl-CoA (n-C8:0CoA) <=> FADH2 + Trans-Oct-2-enoyl-CoA  (cytosol)
   Genes: k141_98_55

4. 3-hydroxyacyl-CoA dehydratase (3-hydroxyoctanoyl-CoA) (ECOAH3), EC 4.2.1.17, 4.2.1.74
   (S)-3-Hydroxyoctanoyl-CoA <=> H2O + Trans-Oct-2-enoyl-CoA  (cytosol)
   Genes: k141_62_9

5. Acyl-CoA dehydrogenase (decanoyl-CoA) (ACOAD4f), EC 1.3.99.3
   Decanoyl-CoA (n-C10:0CoA) + FAD <=> Trans-Dec-2-enoyl-CoA + FADH2  (cytosol)
   Genes: k141_98_55

6. 3-hydroxyacyl-CoA dehydratase (3-hydroxydecanoyl-CoA) (ECOAH4), EC 4.2.1.17, 4.2.1.74
   (S)-3-Hydroxydecanoyl-CoA <=> Trans-Dec-2-enoyl-CoA + H2O  (cytosol)
   Genes: k141_62_9

7. Acyl-CoA dehydrogenase (dodecanoyl-CoA) (ACOAD5f), EC 1.3.3.6, 1.3.8.7, 1.3.8.8, 1.3.99.-, 1.3.99.3
   Dodecanoyl-CoA (n-C12:0CoA) + FAD <=> Trans-Dodec-2-enoyl-CoA + FADH2  (cytosol)
   Genes: k141_98_55

8. 3-hydroxyacyl-CoA dehydratase (3-hydroxydodecanoyl-CoA) (ECOAH5), EC 4.2.1.17, 4.2.1.74
   (S)-3-Hydroxydodecanoyl-CoA <=> Trans-Dodec-2-enoyl-CoA + H2O  (cytosol)
   Genes: k141_62_9

9. Acyl-CoA dehydrogenase (tetradecanoyl-CoA) (ACOAD6f), EC 1.3.3.6, 1.3.8.7, 1.3.8.8, 1.3.8.9, 1.3.99.-, 1.3.99.3
   FAD + Tetradecanoyl-CoA (n-C14:0CoA) <=> FADH2 + Trans-Tetradec-2-enoyl-CoA  (cytosol)
   Genes: k141_98_55

10. 3-cis-2-trans-enoyl-CoA isomerase (CTECOAI6), EC 5.3.3.8
   Tetradecenoyl-CoA (n-C14:1CoA) <=> Trans-Tetradec-2-enoyl-CoA  (cytosol)
   Genes: k141_62_9

11. 3-hydroxyacyl-CoA dehydratase (3-hydroxytetradecanoyl-CoA) (ECOAH6), EC 4.2.1.17, 4.2.1.74
   (S)-3-Hydroxytetradecanoyl-CoA <=> H2O + Trans-Tetradec-2-enoyl-CoA  (cytosol)
   Genes: k141_62_9

12. Acyl-CoA dehydrogenase (octadecanoyl-CoA) (ACOAD8f)
   FAD + Stearoyl-CoA (n-C18:0CoA) <=> FADH2 + Trans-Octadec-2-enoyl-CoA  (cytosol)
   Genes: k141_98_55

13. 3-cis-2-trans-enoyl-CoA isomerase (CTECOAI8), EC 5.3.3.8
   Octadecenoyl-CoA (n-C18:1CoA) <=> Trans-Octadec-2-enoyl-CoA  (cytosol)
   Genes: k141_62_9

14. 3-hydroxyacyl-CoA dehydratase (3-hydroxyoctadecanoyl-CoA) (ECOAH8), EC 4.2.1.134, 4.2.1.17
   (S)-3-Hydroxyoctadecanoyl-CoA <=> H2O + Trans-Octadec-2-enoyl-CoA  (cytosol)
   Genes: k141_62_9

15. 3-cis-2-trans-enoyl-CoA isomerase (CTECOAI7), EC 5.3.3.8
   Hexadecenoyl-CoA (n-C16:1CoA) <=> Trans-Hexadec-2-enoyl-CoA  (cytosol)
   Genes: k141_62_9

16. Acyl-CoA dehydrogenase (hexadecanoyl-CoA) (ACOAD7f), EC 1.3.3.6, 1.3.8.7, 1.3.8.8, 1.3.8.9, 1.3.99.-, 1.3.99.3
   FAD + Palmitoyl-CoA (n-C16:0CoA) <=> FADH2 + Trans-Hexadec-2-enoyl-CoA  (cytosol)
   Genes: k141_98_55

17. 3-hydroxyacyl-CoA dehydratase (3-hydroxyhexadecanoyl-CoA) (ECOAH7), EC 4.2.1.17, 4.2.1.74
   (S)-3-Hydroxyhexadecanoyl-CoA <=> H2O + Trans-Hexadec-2-enoyl-CoA  (cytosol)
   Genes: k141_62_9

18. 3-hydroxyacyl-CoA dehydrogenase (3-oxohexanoyl-CoA) (HACD2i), EC 1.1.1.211, 1.1.1.35
   (S)-3-Hydroxyhexanoyl-CoA + NAD+ => 3-Oxohexanoyl-CoA + H+ + NADH  (cytosol)
   Genes: k141_37_98

19. Acetyl-CoA C-acyltransferase (butanoyl-CoA) (r) (ACACT2r), EC 2.3.1.16, 2.3.1.9
   Acetyl-CoA + Butanoyl-CoA <=> 3-Oxohexanoyl-CoA + CoA  (cytosol)

20. 3-hydroxyacyl-CoA dehydrogenase (3-oxooctanoyl-CoA) (HACD3i), EC 1.1.1.211, 1.1.1.35
   (S)-3-Hydroxyoctanoyl-CoA + NAD+ => 3-Oxooctanoyl-CoA + H+ + NADH  (cytosol)
   Genes: k141_37_98

21. 3-hydroxyacyl-CoA dehydrogenase (3-oxodecanoyl-CoA) (HACD4i), EC 1.1.1.211, 1.1.1.35
   (S)-3-Hydroxydecanoyl-CoA + NAD+ => 3-Oxodecanoyl-CoA + H+ + NADH  (cytosol)
   Genes: k141_37_98

22. Acetyl-CoA C-acyltransferase (octanoyl-CoA) (r) (ACACT4r), EC 2.3.1.16, 2.3.1.9
   Acetyl-CoA + Octanoyl-CoA (n-C8:0CoA) <=> 3-Oxodecanoyl-CoA + CoA  (cytosol)

23. 3-hydroxyacyl-CoA dehydrogenase (3-oxododecanoyl-CoA) (HACD5i), EC 1.1.1.211, 1.1.1.35
   (S)-3-Hydroxydodecanoyl-CoA + NAD+ => 3-Oxododecanoyl-CoA + H+ + NADH  (cytosol)
   Genes: k141_37_98

24. 3-hydroxyacyl-CoA dehydrogenase (3-oxotetradecanoyl-CoA) (HACD6i), EC 1.1.1.211, 1.1.1.35
   (S)-3-Hydroxytetradecanoyl-CoA + NAD+ => 3-Oxotetradecanoyl-CoA + H+ + NADH  (cytosol)
   Genes: k141_37_98

25. 3-hydroxyacyl-CoA dehydrogenase (3-oxohexadecanoyl-CoA) (HACD7i), EC 1.1.1.211, 1.1.1.35
   (S)-3-Hydroxyhexadecanoyl-CoA + NAD+ => 3-Oxohexadecanoyl-CoA + H+ + NADH  (cytosol)
   Genes: k141_37_98

26. Acetyl-CoA C-acyltransferase (tetradecanoyl-CoA) (r) (ACACT7r), EC 2.3.1.155, 2.3.1.16, 2.3.1.9
   Acetyl-CoA + Tetradecanoyl-CoA (n-C14:0CoA) <=> 3-Oxohexadecanoyl-CoA + CoA  (cytosol)

27. 3-hydroxyacyl-CoA dehydrogenase (3-oxooctadecanoyl-CoA) (HACD8i), EC 1.1.1.35
   (S)-3-Hydroxyoctadecanoyl-CoA + NAD+ => 3-Oxooctadecanoyl-CoA + H+ + NADH  (cytosol)
   Genes: k141_62_9

28. Acetyl-CoA acyltransferase (hexadecanoyl-CoA), (r) (ACACT8r)
   3-Oxooctadecanoyl-CoA + CoA <=> Acetyl-CoA + Palmitoyl-CoA (n-C16:0CoA)  (cytosol)

29. Acetyl-CoA carboxylase (ACCOAC), EC 6.4.1.2
   Acetyl-CoA + ATP + Bicarbonate => ADP + H+ + Malonyl CoA + Phosphate  (cytosol)
   Genes: k141_38_113 or k141_86_42 or k141_86_44 or k141_89_162 or k141_89_164 or (k141_86_44 and k141_89_164) or (k141_89_162 and k141_89_164) or (k141_86_44 and k141_89_162 and k141_89_164)

30. Malonyl-CoA-ACP transacylase (MCOATA), EC 2.3.1.-, 2.3.1.0, 2.3.1.39, 2.3.1.85, 2.3.1.86
   Acyl carrier protein + Malonyl CoA <=> CoA + Malonyl-[acyl-carrier protein]  (cytosol)
   Genes: k141_63_48 or (k141_63_48 and k141_96_130)

31. Acetyl-CoA C-acyltransferase (3-oxovaleryl-CoA) (VCACT)
   Acetyl-CoA + Propanoyl-CoA <=> 3-Ocopentanoyl-CoA + CoA  (cytosol)

32. 3-hydroxyacyl-CoA dehydrogenase (3-hydroxyacyl-CoA dehydrogenase (3-oxovaleryl-CoA)) (HVCD)
   3-Ocopentanoyl-CoA + H+ + NADH <=> 3-Hydroxypentoyl-CoA + NAD+  (cytosol)
   Genes: k141_37_98

33. 3-hydroxyacyl-CoA dehydratase (3-hydroxypentanoyl-CoA) (VECOAH)
   3-Hydroxypentoyl-CoA <=> H2O + Pent-2-enoyl-CoA  (cytosol)
   Genes: k141_62_9

34. Acyl-CoA dehydrogenase (butanoyl-CoA) (ACOAD1f), EC 1.3.3.6, 1.3.8.1, 1.3.8.7, 1.3.99.-, 1.3.99.3
   Butanoyl-CoA + FAD => Crotonoyl-CoA + FADH2  (cytosol)
   Genes: k141_98_55

35. Acyl-CoA dehydrogenase (butanoyl-CoA) (ACOAD1fr)
   Crotonoyl-CoA + FADH2 => Butanoyl-CoA + FAD  (cytosol)
   Genes: k141_98_55 or k141_98_56 or k141_98_57

36. 3-hydroxyacyl-CoA dehydratase (3-hydroxybutanoyl-CoA) (ECOAH1), EC 4.2.1.150, 4.2.1.17, 4.2.1.55
   (S)-3-Hydroxybutanoyl-CoA <=> Crotonoyl-CoA + H2O  (cytosol)
   Genes: k141_62_9

37. 3-hydroxyacyl-CoA dehydrogenase (acetoacetyl-CoA) (HACD1), EC 1.1.1.35
   Acetoacetyl-CoA + H+ + NADH <=> (S)-3-Hydroxybutanoyl-CoA + NAD+  (cytosol)
   Genes: k141_87_178

38. 3-hydroxyacyl-CoA dehydrogenase (acetoacetyl-CoA) (HACD1i), EC 1.1.1.35
   (S)-3-Hydroxybutanoyl-CoA + NAD+ => Acetoacetyl-CoA + H+ + NADH  (cytosol)
   Genes: k141_37_98